One subsystem of SRR9205972.asm1 (Gibbons-Lab/2021_microbiome_course_data), a genome-scale metabolic model of an organism or community that the file does not name: 21 reactions and 15 genes.
The model file names no subsystems; reactions are grouped by the subsystem or pathway that their identifiers have in BiGG, VMH, KEGG or MetaCyc, so a group may be only a fragment of its pathway.

- Allantoate + H2O <=> (-)-Ureidoglycolate + Urea in the cytosol. Allantoate amidinohydrolase  reversible (EC 3.5.3.4), no gene assigned.
- N-Formyl-L-glutamate + H2O => Formate + L-Glutamate + H+ in the cytosol. N-Formyl-L-glutamate amidohydrolase (EC 3.5.1.68), no gene assigned.
- L-Glutamate + 3-(Imidazol-4-yl)-2-oxopropyl phosphate => 2-Oxoglutarate + L-Histidinol phosphate in the cytosol. Histidinol-phosphate transaminase (EC 2.6.1.9), encoded by k141_46_30.
- H2O + L-Histidinol phosphate => L-Histidinol + Phosphate in the cytosol. Histidinol-phosphatase (EC 3.1.3.15), encoded by k141_46_31 or k141_53_19.
- H2O + L-Histidinol + 2 NAD+ => 3 H+ + L-Histidine + 2 NADH in the cytosol. Histidinol dehydrogenase, cytosol (EC 1.1.1.23), encoded by k141_46_29.
- L-Histidine => Ammonium + Urocanate in the cytosol. Histidase r (EC 4.3.1.3), encoded by k141_65_15.
- H2O + Urocanate => 4-Imidazolone-5-propanoate in the cytosol. Urocanase (EC 4.2.1.49), encoded by k141_65_14.
- 4-Imidazolone-5-propanoate + H2O => N-Formimino-L-glutamate in the cytosol. 4 Imidazolone 5 propanoate propionase, encoded by k141_65_16.
- H2O + N-Formimino-L-glutamate => Formamide + L-Glutamate in the cytosol. N Formimino L glutamate formiminohydrolase, no gene assigned.
- 4-Imidazolone-5-propanoate + H2O => N-Formimidoyl-L-glutamate in the cytosol. Imidazolonepropionase (EC 3.5.2.7), encoded by k141_65_16.
- N-Formimidoyl-L-glutamate + 5,6,7,8-Tetrahydrofolate => 5-Formiminotetrahydrofolate + L-Glutamate in the cytosol. Formimidoyltransferase cyclodeaminase (EC 2.1.2.5, 4.3.1.4), encoded by k141_65_13.
- H2O + L-Histidinol + 2 NAD+ => 3 H+ + L-Histidine + 2 NADH in the cytosol. Histidinol dehydrogenase (EC 1.1.1.23), encoded by k141_46_29.
- L-Histidinol + NAD+ <=> H+ + L-histidinal + NADH in the cytosol. Histidinol dehydrogenase step (Histidinal forming), encoded by k141_46_29.
- H2O + L-histidinal + NAD+ => 2 H+ + L-Histidine + NADH in the cytosol. Histidinol dehydrogenase (histidine forming), encoded by k141_46_29.
- ATP + Alpha-D-Ribose 5-phosphate <=> AMP + H+ + 5-Phospho-alpha-D-ribose 1-diphosphate in the cytosol. Phosphoribosylpyrophosphate synthetase (EC 2.7.6.1), encoded by k141_46_235.
- ATP + 5-Phospho-alpha-D-ribose 1-diphosphate => Diphosphate + 1-(5-Phosphoribosyl)-ATP in the cytosol. ATP phosphoribosyltransferase (EC 2.4.2.17), encoded by k141_46_28.
- H2O + 1-(5-Phosphoribosyl)-ATP => H+ + Diphosphate + 1-(5-Phosphoribosyl)-AMP in the cytosol. Phosphoribosyl-ATP pyrophosphatase (EC 3.6.1.31), encoded by k141_46_29 or k141_46_35 or k141_53_63.
- H2O + 1-(5-Phosphoribosyl)-AMP => 1-(5-Phosphoribosyl)-5-[(5-phosphoribosylamino)methylideneamino]imidazole-4-carboxamide in the cytosol. Phosphoribosyl-AMP cyclohydrolase (EC 3.5.4.19), encoded by k141_46_29 or k141_46_35.
- 1-(5-Phosphoribosyl)-5-[(5-phosphoribosylamino)methylideneamino]imidazole-4-carboxamide <=> 5-[(5-phospho-1-deoxyribulos-1-ylamino)methylideneamino]-1-(5-phosphoribosyl)imidazole-4-carboxamide in the cytosol. 1-(5-phosphoribosyl)-5-[(5-phosphoribosylamino)methylideneamino)imidazole-4-carboxamide isomerase (EC 5.3.1.16), encoded by k141_46_33 or k141_46_34.
- L-Glutamine + 5-[(5-phospho-1-deoxyribulos-1-ylamino)methylideneamino]-1-(5-phosphoribosyl)imidazole-4-carboxamide => 5-Amino-1-(5-Phospho-D-ribosyl)imidazole-4-carboxamide + D-erythro-1-(Imidazol-4-yl)glycerol 3-phosphate + L-Glutamate + H+ in the cytosol. Imidazole-glycerol-3-phosphate synthase (EC 2.4.2.-, 4.1.3.-), encoded by k141_46_32 or k141_46_34 or (k141_46_32 and k141_46_34).
- D-erythro-1-(Imidazol-4-yl)glycerol 3-phosphate => H2O + 3-(Imidazol-4-yl)-2-oxopropyl phosphate in the cytosol. Imidazoleglycerol-phosphate dehydratase (EC 4.2.1.19), encoded by k141_46_31.

Subsystem: Histidine metabolism